One subsystem of 128 (SBRG/bigg_models), a genome-scale metabolic model of an organism or community that the file does not name: 271 reactions and 7 genes (part 1 of 2).

1. (R)-Propane-1,2-diol transport via diffusion (extracellular to periplasm)
   (R)-Propane-1,2-diol [extracellular] ⇌ (R)-Propane-1,2-diol [periplasm]
   Genes: ECDH10B_0223 or ECDH10B_0999 or ECDH10B_1500 or ECDH10B_2372

2. (S)-Propane-1,2-diol transport via diffusion (extracellular to periplasm)
   (S)-Propane-1,2-diol [extracellular] ⇌ (S)-Propane-1,2-diol [periplasm]
   Genes: ECDH10B_0223 or ECDH10B_0999 or ECDH10B_1500 or ECDH10B_2372

3. 23cAMP transport via diffusion (extracellular to periplasm)
   2',3'-Cyclic AMP [extracellular] ⇌ 2',3'-Cyclic AMP [periplasm]
   Genes: ECDH10B_0223 or ECDH10B_0999 or ECDH10B_1500 or ECDH10B_2372

4. 23cCMP transport via diffusion (extracellular to periplasm)
   2',3'-Cyclic CMP [extracellular] ⇌ 2',3'-Cyclic CMP [periplasm]
   Genes: ECDH10B_0223 or ECDH10B_0999 or ECDH10B_1500 or ECDH10B_2372

5. 23cGMP transport via diffusion (extracellular to periplasm)
   2',3'-Cyclic GMP [extracellular] ⇌ 2',3'-Cyclic GMP [periplasm]
   Genes: ECDH10B_0223 or ECDH10B_0999 or ECDH10B_1500 or ECDH10B_2372

6. 23cUMP transport via diffusion (extracellular to periplasm)
   2',3'-Cyclic UMP [extracellular] ⇌ 2',3'-Cyclic UMP [periplasm]
   Genes: ECDH10B_0223 or ECDH10B_0999 or ECDH10B_1500 or ECDH10B_2372

7. 2,3-diaminopropionate transport via diffusion
   2,3-diaminopropionate [extracellular] ⇌ 2,3-diaminopropionate [periplasm]
   Genes: ECDH10B_0223 or ECDH10B_0999 or ECDH10B_1500 or ECDH10B_2372

8. Meso-2,6-Diaminoheptanedioate transport via diffusion (extracellular to periplasm)
   meso-2,6-Diaminoheptanedioate [extracellular] ⇌ meso-2,6-Diaminoheptanedioate [periplasm]
   Genes: ECDH10B_0223 or ECDH10B_0999 or ECDH10B_1500 or ECDH10B_2372

9. Dihydroxyphenylacetaldehyde transport via diffusion (extracellular to periplasm)
   3,4-Dihydroxyphenylacetaldehyde [extracellular] ⇌ 3,4-Dihydroxyphenylacetaldehyde [periplasm]
   Genes: ECDH10B_0223 or ECDH10B_0999 or ECDH10B_1500 or ECDH10B_2372

10. 3AMP transport via diffusion (extracellular to periplasm)
   3'-AMP [extracellular] ⇌ 3'-AMP [periplasm]
   Genes: ECDH10B_0223 or ECDH10B_0999 or ECDH10B_1500 or ECDH10B_2372

11. 3CMP transport via diffusion (extracellular to periplasm)
   3'-cmp [extracellular] ⇌ 3'-cmp [periplasm]
   Genes: ECDH10B_0223 or ECDH10B_0999 or ECDH10B_1500 or ECDH10B_2372

12. 3GMP transport via diffusion (extracellular to periplasm)
   3'-GMP [extracellular] ⇌ 3'-GMP [periplasm]
   Genes: ECDH10B_0999 or ECDH10B_1500 or ECDH10B_2372 or ECDH10B_0223

13. 3-hydroxypropionate transport via diffusion (extracellular to periplasm)
   3-Hydroxypropanoate [extracellular] ⇌ 3-Hydroxypropanoate [periplasm]
   Genes: ECDH10B_1500 or ECDH10B_0999 or ECDH10B_2372 or ECDH10B_0223

14. LalaDgluMdap (tripeptide) transport via diffusion (extracellular to periplasm)
   L-alanine-D-glutamate-meso-2,6-diaminoheptanedioate [extracellular] ⇌ L-alanine-D-glutamate-meso-2,6-diaminoheptanedioate [periplasm]
   Genes: ECDH10B_0223 or ECDH10B_0999 or ECDH10B_1500 or ECDH10B_2372

15. 3UMP transport via diffusion (extracellular to periplasm)
   3'-UMP [extracellular] ⇌ 3'-UMP [periplasm]
   Genes: ECDH10B_0223 or ECDH10B_0999 or ECDH10B_1500 or ECDH10B_2372

16. 4-hydroxyphenylacetaldehyde transport via diffusion (extracellular to periplasm)
   4-Hydroxyphenylacetaldehyde [extracellular] ⇌ 4-Hydroxyphenylacetaldehyde [periplasm]
   Genes: ECDH10B_0223 or ECDH10B_0999 or ECDH10B_1500 or ECDH10B_2372

17. LalaDgluMdapDala (pentapeptide) transport via diffusion (extracellular to periplasm)
   L-alanine-D-glutamate-meso-2,6-diaminoheptanedioate-D-alanine [extracellular] ⇌ L-alanine-D-glutamate-meso-2,6-diaminoheptanedioate-D-alanine [periplasm]
   Genes: ECDH10B_0223 or ECDH10B_0999 or ECDH10B_1500 or ECDH10B_2372

18. 5-Dehydro-D-gluconate transport via diffusion (extracellular to periplasm)
   5-Dehydro-D-gluconate [extracellular] ⇌ 5-Dehydro-D-gluconate [periplasm]
   Genes: ECDH10B_0223 or ECDH10B_0999 or ECDH10B_2372 or ECDH10B_1500

19. 5-Methylthio-D-ribose transport via proton diffusion (extracellular to periplasm)
   5-Methylthio-D-ribose [extracellular] ⇌ 5-Methylthio-D-ribose [periplasm]
   Genes: ECDH10B_1500 or ECDH10B_0999 or ECDH10B_2372 or ECDH10B_0223

20. 4-aminobutyrate transport via diffusion (extracellular to periplasm)
   4-Aminobutanoate [extracellular] ⇌ 4-Aminobutanoate [periplasm]
   Genes: ECDH10B_0223 or ECDH10B_0999 or ECDH10B_1500 or ECDH10B_2372

21. Acetoacetate transport via diffusion (extracellular to periplasm)
   Acetoacetate [extracellular] ⇌ Acetoacetate [periplasm]
   Genes: ECDH10B_0223 or ECDH10B_0999 or ECDH10B_1500 or ECDH10B_2372

22. Acetaldehyde transport via diffusion (extracellular to periplasm)
   Acetaldehyde [extracellular] ⇌ Acetaldehyde [periplasm]
   Genes: ECDH10B_0223 or ECDH10B_0999 or ECDH10B_1500 or ECDH10B_2372

23. N-acetyl-D-galactosamine 1-phosphate transport via diffusion (extracellular to periplasm)
   N-Acetyl-D-galactosamine 1-phosphate [extracellular] ⇌ N-Acetyl-D-galactosamine 1-phosphate [periplasm]
   Genes: ECDH10B_0223 or ECDH10B_0999 or ECDH10B_1500 or ECDH10B_2372

24. N-acetyl-D-galactosamine transport via diffusion (extracellular to periplasm)
   N-Acetyl-D-galactosamine [extracellular] ⇌ N-Acetyl-D-galactosamine [periplasm]
   Genes: ECDH10B_0223 or ECDH10B_0999 or ECDH10B_1500 or ECDH10B_2372

25. N-acetyl-D-glucosamine 1-phosphate transport via diffusion (extracellular to periplasm)
   N-Acetyl-D-glucosamine 1-phosphate [extracellular] ⇌ N-Acetyl-D-glucosamine 1-phosphate [periplasm]
   Genes: ECDH10B_0223 or ECDH10B_0999 or ECDH10B_1500 or ECDH10B_2372

26. N-Acetyl-D-glucosamine transport via diffusion (extracellular to periplasm)
   N-Acetyl-D-glucosamine [extracellular] ⇌ N-Acetyl-D-glucosamine [periplasm]
   Genes: ECDH10B_0223 or ECDH10B_0999 or ECDH10B_1500 or ECDH10B_2372

27. N-acetyl-D-mannosamine transport via diffusion (extracellular to periplasm)
   N-Acetyl-D-mannosamine [extracellular] ⇌ N-Acetyl-D-mannosamine [periplasm]
   Genes: ECDH10B_0223 or ECDH10B_0999 or ECDH10B_1500 or ECDH10B_2372

28. N-acetylmuramate transport via diffusion (extracellular to periplasm)
   N-Acetylmuramate [extracellular] → N-Acetylmuramate [periplasm]
   Genes: ECDH10B_0223 or ECDH10B_0999 or ECDH10B_1500 or ECDH10B_2372

29. O-Acetyl-L-serine transport via diffusion (extracellular to periplasm)
   O-Acetyl-L-serine [extracellular] ⇌ O-Acetyl-L-serine [periplasm]
   Genes: ECDH10B_1500 or ECDH10B_2372 or ECDH10B_0223 or ECDH10B_0999

30. Acetate transport via diffusion (extracellular to periplasm)
   Acetate [extracellular] ⇌ Acetate [periplasm]
   Genes: ECDH10B_0223 or ECDH10B_0999 or ECDH10B_1500 or ECDH10B_2372

31. Adenine transport via diffusion (extracellular to periplasm)
   Adenine [extracellular] ⇌ Adenine [periplasm]
   Genes: ECDH10B_0223 or ECDH10B_0999 or ECDH10B_1500 or ECDH10B_2372

32. Agmatine transport via diffusion (extracellular to periplasm)
   Agmatine [extracellular] ⇌ Agmatine [periplasm]
   Genes: ECDH10B_0223 or ECDH10B_0999 or ECDH10B_1500 or ECDH10B_2372

33. Alpha-ketoglutarate transport via diffusion (extracellular to periplasm)
   2-Oxoglutarate [extracellular] ⇌ 2-Oxoglutarate [periplasm]
   Genes: ECDH10B_0223 or ECDH10B_0999 or ECDH10B_1500 or ECDH10B_2372

34. D-alanyl-D-alanine (DalaDala) transport via diffusion (extracellular to periplasm)
   D-Alanyl-D-alanine [extracellular] ⇌ D-Alanyl-D-alanine [periplasm]
   Genes: ECDH10B_0223 or ECDH10B_0999 or ECDH10B_1500 or ECDH10B_2372

35. L-alanine transport via diffusion (extracellular to periplasm)
   L-Alanine [extracellular] ⇌ L-Alanine [periplasm]
   Genes: ECDH10B_0223 or ECDH10B_0999 or ECDH10B_1500 or ECDH10B_2372

36. Allantoin transport via diffusion (extracellular to periplasm)
   Allantoin [extracellular] ⇌ Allantoin [periplasm]
   Genes: ECDH10B_0223 or ECDH10B_0999 or ECDH10B_1500 or ECDH10B_2372

37. Allose transport via diffusion (extracellular to periplasm)
   D-Allose [extracellular] ⇌ D-Allose [periplasm]
   Genes: ECDH10B_0223 or ECDH10B_0999 or ECDH10B_1500 or ECDH10B_2372

38. AMP transport via diffusion (extracellular to periplasm)
   AMP [extracellular] ⇌ AMP [periplasm]
   Genes: ECDH10B_2372 or ECDH10B_0999 or ECDH10B_1500 or ECDH10B_0223

39. GlcNAc-anhMurNAc transport via diffusion (extracellular to periplasm)
   N-Acetyl-D-glucosamine(anhydrous)N-Acetylmuramic acid [extracellular] ⇌ N-Acetyl-D-glucosamine(anhydrous)N-Acetylmuramic acid [periplasm]
   Genes: ECDH10B_0223 or ECDH10B_0999 or ECDH10B_1500 or ECDH10B_2372

40. Arbutin transport via diffusion (extracellular to periplasm)
   Arbutin [extracellular] → Arbutin [periplasm]
   Genes: ECDH10B_2372 or ECDH10B_1500 or ECDH10B_0223 or ECDH10B_0999

41. L-arabinose transport via diffusion (extracellular to periplasm)
   L-Arabinose [extracellular] ⇌ L-Arabinose [periplasm]
   Genes: ECDH10B_0223 or ECDH10B_0999 or ECDH10B_1500 or ECDH10B_2372

42. L-arginine transport via diffusion (extracellular to periplasm)
   L-Arginine [extracellular] ⇌ L-Arginine [periplasm]
   Genes: ECDH10B_0223 or ECDH10B_0999 or ECDH10B_1500 or ECDH10B_2372

43. L-ascorbate transport via diffusion (extracellular to periplasm)
   L-Ascorbate [extracellular] ⇌ L-Ascorbate [periplasm]
   Genes: ECDH10B_0223 or ECDH10B_0999 or ECDH10B_1500 or ECDH10B_2372

44. L-asparagine transport via diffusion (extracellular to periplasm)
   L-Asparagine [extracellular] ⇌ L-Asparagine [periplasm]
   Genes: ECDH10B_0223 or ECDH10B_0999 or ECDH10B_1500 or ECDH10B_2372

45. Arsenite transport via diffusion (extracellular to periplasm)
   arsenite [extracellular] ⇌ arsenite [periplasm]
   Genes: ECDH10B_0223 or ECDH10B_0999 or ECDH10B_1500 or ECDH10B_2372

46. L-aspartate transport via diffusion (extracellular to periplasm)
   L-Aspartate [extracellular] ⇌ L-Aspartate [periplasm]
   Genes: ECDH10B_0223 or ECDH10B_0999 or ECDH10B_1500 or ECDH10B_2372

47. Beta-alanine transport via diffusion (extracellular to periplasm)
   beta-Alanine [extracellular] ⇌ beta-Alanine [periplasm]
   Genes: ECDH10B_0223 or ECDH10B_0999 or ECDH10B_1500 or ECDH10B_2372

48. Biotin transport via diffusion (extracellular to periplasm)
   Biotin [extracellular] ⇌ Biotin [periplasm]
   Genes: ECDH10B_2372 or ECDH10B_1500 or ECDH10B_0223 or ECDH10B_0999

49. Butanesulfonate transport via diffusion (extracellular to periplasm)
   butanesulfonate [extracellular] ⇌ butanesulfonate [periplasm]
   Genes: ECDH10B_0223 or ECDH10B_0999 or ECDH10B_1500 or ECDH10B_2372

50. Butyrate transport via diffusion (extracellular to periplasm)
   Butyrate (n-C4:0) [extracellular] ⇌ Butyrate (n-C4:0) [periplasm]
   Genes: ECDH10B_0223 or ECDH10B_0999 or ECDH10B_1500 or ECDH10B_2372

51. Calcium (Ca+2) transport via diffusion (extracellular to periplasm), EC 3.6.3.8
   Calcium [extracellular] ⇌ Calcium [periplasm]
   Genes: ECDH10B_0223 or ECDH10B_0999 or ECDH10B_1500 or ECDH10B_2372

52. Cadmium (Cd+2) transport via diffusion (extracellular to periplasm)
   Cadmium [extracellular] ⇌ Cadmium [periplasm]
   Genes: ECDH10B_0223 or ECDH10B_0999 or ECDH10B_1500 or ECDH10B_2372

53. L-Cysteinylglycine transport via diffusion (extracellular to periplasm)
   Cys-Gly [extracellular] ⇌ Cys-Gly [periplasm]
   Genes: ECDH10B_0223 or ECDH10B_0999 or ECDH10B_1500 or ECDH10B_2372

54. Choline transport via diffusion (extracellular to periplasm)
   Choline [extracellular] ⇌ Choline [periplasm]
   Genes: ECDH10B_0223 or ECDH10B_0999 or ECDH10B_1500 or ECDH10B_2372

55. Chitobiose transport via diffusion (extracellular to periplasm)
   N,N'-diacetylchitobiose [extracellular] ⇌ N,N'-diacetylchitobiose [periplasm]
   Genes: ECDH10B_2372 or ECDH10B_0999 or ECDH10B_1500 or ECDH10B_0223

56. Citrate transport via diffusion (extracellular to periplasm)
   Citrate [extracellular] ⇌ Citrate [periplasm]
   Genes: ECDH10B_0223 or ECDH10B_0999 or ECDH10B_1500 or ECDH10B_2372

57. Chloride (Cl-1) transport via diffusion (extracellular to periplasm)
   Chloride [extracellular] ⇌ Chloride [periplasm]
   Genes: ECDH10B_0223 or ECDH10B_0999 or ECDH10B_1500 or ECDH10B_2372

58. CMP transport via diffusion (extracellular to periplasm)
   CMP [extracellular] ⇌ CMP [periplasm]
   Genes: ECDH10B_0223 or ECDH10B_0999 or ECDH10B_1500 or ECDH10B_2372

59. Chloramphenicol transport via diffusion (extracellular to periplasm)
   Chloramphenicol [extracellular] ⇌ Chloramphenicol [periplasm]
   Genes: ECDH10B_1500 or ECDH10B_2372 or ECDH10B_0999 or ECDH10B_0223

60. CO2 transport via diffusion (extracellular to periplasm)
   CO2 [extracellular] ⇌ CO2 [periplasm]
   Genes: ECDH10B_0223 or ECDH10B_0999 or ECDH10B_1500 or ECDH10B_2372

61. Cobalt (Co+2) transport via diffusion (extracellular to periplasm)
   Co2+ [extracellular] ⇌ Co2+ [periplasm]
   Genes: ECDH10B_0223 or ECDH10B_0999 or ECDH10B_1500 or ECDH10B_2372

62. D-carnitine transport via diffusion (extracellular to periplasm)
   D-Carnitine [extracellular] ⇌ D-Carnitine [periplasm]
   Genes: ECDH10B_1500 or ECDH10B_2372 or ECDH10B_0999 or ECDH10B_0223

63. L-carnitine transport via diffusion (extracellular to periplasm)
   L-Carnitine [extracellular] ⇌ L-Carnitine [periplasm]
   Genes: ECDH10B_0223 or ECDH10B_0999 or ECDH10B_1500 or ECDH10B_2372

64. Cytosine transport via diffusion (extracellular to periplasm)
   Cytosine [extracellular] ⇌ Cytosine [periplasm]
   Genes: ECDH10B_0223 or ECDH10B_0999 or ECDH10B_1500 or ECDH10B_2372

65. Copper (Cu+2) transport via diffusion (extracellular to periplasm)
   Cu2+ [extracellular] ⇌ Cu2+ [periplasm]
   Genes: ECDH10B_2372 or ECDH10B_0223 or ECDH10B_0999 or ECDH10B_1500

66. Copper (Cu+1) transport via diffusion (extracellular to periplasm)
   Cu+ [extracellular] ⇌ Cu+ [periplasm]
   Genes: ECDH10B_0223 or ECDH10B_0999 or ECDH10B_1500 or ECDH10B_2372

67. Cyanide transport via diffusion (extracellular to periplasm)
   Hydrogen cyanide [extracellular] ⇌ Hydrogen cyanide [periplasm]
   Genes: ECDH10B_0223 or ECDH10B_0999 or ECDH10B_1500 or ECDH10B_2372

68. Cyanate transport via diffusion (extracellular to periplasm)
   Cyanate [extracellular] ⇌ Cyanate [periplasm]
   Genes: ECDH10B_0223 or ECDH10B_0999 or ECDH10B_1500 or ECDH10B_2372

69. D-cysteine transport via diffusion (extracellular to periplasm)
   D-Cysteine [extracellular] ⇌ D-Cysteine [periplasm]
   Genes: ECDH10B_0223 or ECDH10B_0999 or ECDH10B_1500 or ECDH10B_2372

70. L-cysteine transport via diffusion (extracellular to periplasm)
   L-Cysteine [extracellular] ⇌ L-Cysteine [periplasm]
   Genes: ECDH10B_0223 or ECDH10B_0999 or ECDH10B_1500 or ECDH10B_2372

71. Cytidine transport via diffusion (extracellular to periplasm)
   Cytidine [extracellular] ⇌ Cytidine [periplasm]
   Genes: ECDH10B_0223 or ECDH10B_0999 or ECDH10B_1500 or ECDH10B_2372

72. D-LACtex
   D-Lactate [extracellular] ⇌ D-Lactate [periplasm]
   Genes: ECDH10B_0223 or ECDH10B_0999 or ECDH10B_1500 or ECDH10B_2372

73. D-Alanine transport via diffusion (extracellular to periplasm)
   D-Alanine [extracellular] ⇌ D-Alanine [periplasm]
   Genes: ECDH10B_0223 or ECDH10B_0999 or ECDH10B_1500 or ECDH10B_2372

74. DAMP transport via diffusion (extracellular to periplasm)
   dAMP [extracellular] ⇌ dAMP [periplasm]
   Genes: ECDH10B_0223 or ECDH10B_0999 or ECDH10B_1500 or ECDH10B_2372

75. 1,5-Diaminopentane transport via diffusion (extracellular to periplasm)
   1,5-Diaminopentane [extracellular] ⇌ 1,5-Diaminopentane [periplasm]
   Genes: ECDH10B_0223 or ECDH10B_0999 or ECDH10B_1500 or ECDH10B_2372

76. Decanoate transport via diffusion (extracellular to periplasm)
   Decanoate (n-C10:0) [extracellular] ⇌ Decanoate (n-C10:0) [periplasm]
   Genes: ECDH10B_0223 or ECDH10B_0999 or ECDH10B_1500 or ECDH10B_2372

77. DCMP transport via diffusion (extracellular to periplasm)
   dCMP [extracellular] ⇌ dCMP [periplasm]
   Genes: ECDH10B_0223 or ECDH10B_0999 or ECDH10B_1500 or ECDH10B_2372

78. 2-dehydro-3-deoxy-D-gluconate transport via diffusion (extracellular to periplasm)
   2-Dehydro-3-deoxy-D-gluconate [extracellular] ⇌ 2-Dehydro-3-deoxy-D-gluconate [periplasm]
   Genes: ECDH10B_0999 or ECDH10B_1500 or ECDH10B_2372 or ECDH10B_0223

79. DGMP transport via diffusion (extracellular to periplasm)
   dGMP [extracellular] ⇌ dGMP [periplasm]
   Genes: ECDH10B_0223 or ECDH10B_0999 or ECDH10B_1500 or ECDH10B_2372

80. Deoxyguanosine transport via diffusion (extracellular to periplasm)
   Deoxyguanosine [extracellular] ⇌ Deoxyguanosine [periplasm]
   Genes: ECDH10B_0223 or ECDH10B_0999 or ECDH10B_1500 or ECDH10B_2372

81. Dihydroxyacetone transport via diffusion (extracellular to periplasm)
   Dihydroxyacetone [extracellular] ⇌ Dihydroxyacetone [periplasm]
   Genes: ECDH10B_0223 or ECDH10B_0999 or ECDH10B_1500 or ECDH10B_2372

82. DIMP transport via diffusion (extracellular to periplasm)
   dIMP [extracellular] ⇌ dIMP [periplasm]
   Genes: ECDH10B_0223 or ECDH10B_0999 or ECDH10B_1500 or ECDH10B_2372

83. Deoxyinosine transport via diffusion (extracellular to periplasm)
   Deoxyinosine [extracellular] ⇌ Deoxyinosine [periplasm]
   Genes: ECDH10B_0223 or ECDH10B_0999 or ECDH10B_1500 or ECDH10B_2372

84. Dimethyl sulfoxide transport via diffusion (extracellular to periplasm)
   Dimethyl sulfoxide [extracellular] ⇌ Dimethyl sulfoxide [periplasm]
   Genes: ECDH10B_0223 or ECDH10B_0999 or ECDH10B_1500 or ECDH10B_2372

85. Dimethyl sulfide transport via diffusion (extracellular to periplasm)
   Dimethyl sulfide [extracellular] ⇌ Dimethyl sulfide [periplasm]
   Genes: ECDH10B_0223 or ECDH10B_0999 or ECDH10B_1500 or ECDH10B_2372

86. Dopamine transport via diffusion (extracellular to periplasm)
   Dopamine [extracellular] ⇌ Dopamine [periplasm]
   Genes: ECDH10B_0223 or ECDH10B_0999 or ECDH10B_1500 or ECDH10B_2372

87. Doxorubicin transport via diffusion (extracellular to periplasm)
   doxorubicin [extracellular] ⇌ doxorubicin [periplasm]
   Genes: ECDH10B_1500 or ECDH10B_2372 or ECDH10B_0999 or ECDH10B_0223

88. D-serine transport via diffusion (extracellular to periplasm)
   D-Serine [extracellular] ⇌ D-Serine [periplasm]
   Genes: ECDH10B_0223 or ECDH10B_0999 or ECDH10B_1500 or ECDH10B_2372

89. DTMP transport via diffusion (extracellular to periplasm)
   dTMP [extracellular] ⇌ dTMP [periplasm]
   Genes: ECDH10B_0223 or ECDH10B_0999 or ECDH10B_1500 or ECDH10B_2372

90. DUMP transport via diffusion (extracellular to periplasm)
   dUMP [extracellular] ⇌ dUMP [periplasm]
   Genes: ECDH10B_0223 or ECDH10B_0999 or ECDH10B_1500 or ECDH10B_2372

91. Ethanolamine transport via diffusion (extracellular)
   Ethanolamine [extracellular] ⇌ Ethanolamine [periplasm]
   Genes: ECDH10B_0223 or ECDH10B_0999 or ECDH10B_1500 or ECDH10B_2372

92. Ethanesulfonate transport via diffusion (extracellular to periplasm)
   ethanesulfonate [extracellular] ⇌ ethanesulfonate [periplasm]
   Genes: ECDH10B_0223 or ECDH10B_0999 or ECDH10B_1500 or ECDH10B_2372

93. Ethanol transport via diffusion (extracellular to periplasm)
   Ethanol [extracellular] ⇌ Ethanol [periplasm]
   Genes: ECDH10B_0223 or ECDH10B_0999 or ECDH10B_1500 or ECDH10B_2372

94. Fructose 6-phosphate transport via diffusion (extracellular to periplasm)
   D-Fructose 6-phosphate [extracellular] ⇌ D-Fructose 6-phosphate [periplasm]
   Genes: ECDH10B_0223 or ECDH10B_0999 or ECDH10B_1500 or ECDH10B_2372

95. Formaldehyde transport via diffusion (extracellular to periplasm)
   Formaldehyde [extracellular] ⇌ Formaldehyde [periplasm]
   Genes: ECDH10B_0223 or ECDH10B_0999 or ECDH10B_1500 or ECDH10B_2372

96. Iron (II) transport via diffusion (extracellular to periplasm)
   Fe2+ [extracellular] ⇌ Fe2+ [periplasm]
   Genes: ECDH10B_0223 or ECDH10B_0999 or ECDH10B_1500 or ECDH10B_2372

97. Iron (III) transport via diffusion (extracellular to periplasm)
   Fe3+ [extracellular] ⇌ Fe3+ [periplasm]
   Genes: ECDH10B_0223 or ECDH10B_0999 or ECDH10B_1500 or ECDH10B_2372

98. Formate transport via diffusion (extracellular to periplasm)
   Formate [extracellular] ⇌ Formate [periplasm]
   Genes: ECDH10B_0223 or ECDH10B_0999 or ECDH10B_1500 or ECDH10B_2372

99. Fructoselysine transporter via diffusion (extracellular)
   fructoselysine [extracellular] ⇌ fructoselysine [periplasm]
   Genes: ECDH10B_0223 or ECDH10B_0999 or ECDH10B_1500 or ECDH10B_2372

100. D-fructuronate transport via diffusion (extracellular)
   D-Fructuronate [extracellular] ⇌ D-Fructuronate [periplasm]
   Genes: ECDH10B_0223 or ECDH10B_0999 or ECDH10B_1500 or ECDH10B_2372

101. D-fructose transport via diffusion (extracellular to periplasm)
   D-Fructose [extracellular] ⇌ D-Fructose [periplasm]
   Genes: ECDH10B_0223 or ECDH10B_0999 or ECDH10B_1500 or ECDH10B_2372

102. L-fucose transport via diffusion (extracellular to periplasm)
   L-Fucose [extracellular] ⇌ L-Fucose [periplasm]
   Genes: ECDH10B_0223 or ECDH10B_0999 or ECDH10B_1500 or ECDH10B_2372

103. Fumarate transport via diffusion (extracellular to periplasm)
   Fumarate [extracellular] ⇌ Fumarate [periplasm]
   Genes: ECDH10B_0223 or ECDH10B_0999 or ECDH10B_1500 or ECDH10B_2372

104. Fusidic acid transport via diffusion (extracellular to periplasm)
   fusidic acid [extracellular] ⇌ fusidic acid [periplasm]
   Genes: ECDH10B_1500 or ECDH10B_2372 or ECDH10B_0999 or ECDH10B_0223

105. D-glucose 1-phosphate transport via diffusion
   D-Glucose 1-phosphate [extracellular] ⇌ D-Glucose 1-phosphate [periplasm]
   Genes: ECDH10B_0223 or ECDH10B_0999 or ECDH10B_1500 or ECDH10B_2372

106. Glycero-3-phosphocholine transport via diffusion (extracellular to periplasm)
   sn-Glycero-3-phosphocholine [extracellular] ⇌ sn-Glycero-3-phosphocholine [periplasm]
   Genes: ECDH10B_0223 or ECDH10B_0999 or ECDH10B_1500 or ECDH10B_2372

107. Glycero-3-phosphoethanolamine transport via diffusion (extracellular to periplasm)
   sn-Glycero-3-phosphoethanolamine [extracellular] ⇌ sn-Glycero-3-phosphoethanolamine [periplasm]
   Genes: ECDH10B_0999 or ECDH10B_1500 or ECDH10B_2372 or ECDH10B_0223

108. Glycerophoglycerol transport via diffusion (extracellular to periplasm)
   Glycerophosphoglycerol [extracellular] ⇌ Glycerophosphoglycerol [periplasm]
   Genes: ECDH10B_0223 or ECDH10B_0999 or ECDH10B_1500 or ECDH10B_2372

109. Glycero-3-phospho-1-inositol transport via diffusion (extracellular to periplasm)
   sn-Glycero-3-phospho-1-inositol [extracellular] ⇌ sn-Glycero-3-phospho-1-inositol [periplasm]
   Genes: ECDH10B_0223 or ECDH10B_0999 or ECDH10B_1500 or ECDH10B_2372

110. Glycerophosphserine transport via diffusion (extracellular to periplasm)
   Glycerophosphoserine [extracellular] ⇌ Glycerophosphoserine [periplasm]
   Genes: ECDH10B_0223 or ECDH10B_0999 or ECDH10B_1500 or ECDH10B_2372

111. Glucose 6-phosphate transport via diffusion (extracellular to periplasm)
   D-Glucose 6-phosphate [extracellular] ⇌ D-Glucose 6-phosphate [periplasm]
   Genes: ECDH10B_0223 or ECDH10B_0999 or ECDH10B_1500 or ECDH10B_2372

112. D-galactose 1-phosphate transport via diffusion (extracellular to periplasm)
   alpha-D-Galactose 1-phosphate [extracellular] ⇌ alpha-D-Galactose 1-phosphate [periplasm]
   Genes: ECDH10B_0223 or ECDH10B_0999 or ECDH10B_1500 or ECDH10B_2372

113. Beta D-galactose transport via diffusion (extracellular to periplasm)
   beta D-Galactose [extracellular] ⇌ beta D-Galactose [periplasm]
   Genes: ECDH10B_0223 or ECDH10B_0999 or ECDH10B_1500 or ECDH10B_2372

114. L-galactonate transport via diffusion (extracellular to periplasm)
   L-Galactonate [extracellular] ⇌ L-Galactonate [periplasm]
   Genes: ECDH10B_2372 or ECDH10B_1500 or ECDH10B_0999 or ECDH10B_0223

115. D-galactonate transport via diffusion (extracellular to periplasm)
   D-Galactonate [extracellular] ⇌ D-Galactonate [periplasm]
   Genes: ECDH10B_0223 or ECDH10B_0999 or ECDH10B_1500 or ECDH10B_2372

116. D-galactarte transport via diffusion (extracellular to periplasm)
   D-Galactarate [extracellular] ⇌ D-Galactarate [periplasm]
   Genes: ECDH10B_0223 or ECDH10B_0999 or ECDH10B_1500 or ECDH10B_2372

117. Galactitol transport via diffusion (extracellular to periplasm)
   Galactitol [extracellular] ⇌ Galactitol [periplasm]
   Genes: ECDH10B_0223 or ECDH10B_0999 or ECDH10B_1500 or ECDH10B_2372

118. D-galacturonate transport via diffusion (extracellular to periplasm)
   D-Galacturonate [extracellular] ⇌ D-Galacturonate [periplasm]
   Genes: ECDH10B_0223 or ECDH10B_0999 or ECDH10B_1500 or ECDH10B_2372

119. D-galactose transport via diffusion (extracellular to periplasm)
   D-Galactose [extracellular] ⇌ D-Galactose [periplasm]
   Genes: ECDH10B_0223 or ECDH10B_0999 or ECDH10B_1500 or ECDH10B_2372

120. D-glucosamine 6-phosphate transport via diffusion (extracellular to periplasm)
   D-Glucosamine 6-phosphate [extracellular] ⇌ D-Glucosamine 6-phosphate [periplasm]
   Genes: ECDH10B_0223 or ECDH10B_0999 or ECDH10B_1500 or ECDH10B_2372

121. D-glucosamine transport via diffusion (extracellular to periplasm)
   D-Glucosamine [extracellular] ⇌ D-Glucosamine [periplasm]
   Genes: ECDH10B_0223 or ECDH10B_0999 or ECDH10B_1500 or ECDH10B_2372

122. Gamma-butyrobetaine transport via diffusion (extracellular to periplasm)
   gamma-butyrobetaine [extracellular] ⇌ gamma-butyrobetaine [periplasm]
   Genes: ECDH10B_0223 or ECDH10B_0999 or ECDH10B_1500 or ECDH10B_2372

123. GDP transport via diffusion (extracellular to periplasm)
   GDP [extracellular] ⇌ GDP [periplasm]
   Genes: ECDH10B_1500 or ECDH10B_2372 or ECDH10B_0999 or ECDH10B_0223

124. D-gluconate transport via diffusion (extracellular to periplasm)
   D-Gluconate [extracellular] ⇌ D-Gluconate [periplasm]
   Genes: ECDH10B_0223 or ECDH10B_0999 or ECDH10B_1500 or ECDH10B_2372

125. D-glucarate transport via diffusion (extracellular to periplasm)
   D-Glucarate [extracellular] ⇌ D-Glucarate [periplasm]
   Genes: ECDH10B_0223 or ECDH10B_0999 or ECDH10B_1500 or ECDH10B_2372

126. D-glucuronate 1-phosphate transport via diffusion (extracellular to periplasm)
   D-Glucuronate 1-phosphate [extracellular] ⇌ D-Glucuronate 1-phosphate [periplasm]
   Genes: ECDH10B_0223 or ECDH10B_0999 or ECDH10B_1500 or ECDH10B_2372

127. D-glucuronat transport via diffusion (extracellular to periplasm)
   D-Glucuronate [extracellular] ⇌ D-Glucuronate [periplasm]
   Genes: ECDH10B_0223 or ECDH10B_0999 or ECDH10B_1500 or ECDH10B_2372

128. Glucose transport via diffusion (extracellular to periplasm)
   D-Glucose [extracellular] ⇌ D-Glucose [periplasm]
   Genes: ECDH10B_0223 or ECDH10B_0999 or ECDH10B_1500 or ECDH10B_2372

129. L-glutamine transport via diffusion (extracellular to periplasm)
   L-Glutamine [extracellular] ⇌ L-Glutamine [periplasm]
   Genes: ECDH10B_0223 or ECDH10B_0999 or ECDH10B_1500 or ECDH10B_2372

130. L-glutamate transport via diffusion (extracellular to periplasm)
   L-Glutamate [extracellular] ⇌ L-Glutamate [periplasm]
   Genes: ECDH10B_0223 or ECDH10B_0999 or ECDH10B_1500 or ECDH10B_2372

131. Glyceraldehyde transport via diffusion (extracellular to periplasm)
   D-Glyceraldehyde [extracellular] ⇌ D-Glyceraldehyde [periplasm]
   Genes: ECDH10B_0223 or ECDH10B_0999 or ECDH10B_1500 or ECDH10B_2372

132. Glycine betaine transport via diffusion (extracellular to periplasm)
   Glycine betaine [extracellular] ⇌ Glycine betaine [periplasm]
   Genes: ECDH10B_0223 or ECDH10B_0999 or ECDH10B_1500 or ECDH10B_2372

133. Glycerol-2-phosphate transport via diffusion (extracellular to periplasm)
   Glycerol 2-phosphate [extracellular] ⇌ Glycerol 2-phosphate [periplasm]
   Genes: ECDH10B_2372 or ECDH10B_0223 or ECDH10B_0999 or ECDH10B_1500

134. Glycerol-3-phosphate transport via diffusion (extracellular to periplasm)
   Glycerol 3-phosphate [extracellular] ⇌ Glycerol 3-phosphate [periplasm]
   Genes: ECDH10B_0223 or ECDH10B_0999 or ECDH10B_1500 or ECDH10B_2372

Subsystem: Transport, Outer Membrane Porin